One subsystem of SRR9206313.asm1 (Gibbons-Lab/2021_microbiome_course_data), a genome-scale metabolic model of an organism or community that the file does not name: 3 reactions and 4 genes.
The model file names no subsystems; reactions are grouped by the subsystem or pathway that their identifiers have in BiGG, VMH, KEGG or MetaCyc, so a group may be only a fragment of its pathway.

- 7,8-Dihydrofolate + H+ + Nicotinamide adenine dinucleotide - reduced -> Nicotinamide adenine dinucleotide + 5,6,7,8-Tetrahydrofolate in the cytosol. Dihydrofolate reductase (NAD+) (EC 1.5.1.3), encoded by k141_135_20.
- S Aminomethyldihydrolipoylprotein CH6NS2X + 5,6,7,8-Tetrahydrofolate -> Dihydrolipolprotein H2S2X + 5,10-Methylenetetrahydrofolate + Ammonium in the cytosol. Glycine cleavage complex (EC 2.1.2.10), encoded by k141_132_6 or (k141_112_4 and k141_132_6).
- N1-(5-Phospho-D-ribosyl)glycinamide + H2O + 5,10-Methenyltetrahydrofolate -> N2-Formyl-N1-(5-phospho-D-ribosyl)glycinamide + 2 H+ + 5,6,7,8-Tetrahydrofolate in the cytosol. FGFT_1, encoded by k141_11_55.

Genes: k141_135_20, k141_11_55, k141_132_6, k141_112_4

Subsystem: One carbon pool by folate